AGORA2 Streptococcus agalactiae FSL C1 494: Arginine and proline metabolism
Organism: Streptococcus agalactiae FSL C1 494
19 reactions and 23 genes.

reaction | equation | compartment | EC | gene rule | PMID
1P4H2CBXLAH: 1-Pyrroline-4-hydroxy-2-carboxylate aminohydrolase (decyclizing) | 1-Pyrroline-4-hydroxy-2-carboxylate + H2O + H+ <-> 2,5-Dioxopentanoate + Ammonium | cytosol | 3.5.4.22 | SAG0024_RS120195 | -
5DOAN: 5-deoxyadenosine nuclosidase | 5-Deoxyadenosine + H2O -> 5-deoxyribose + Adenine | cytosol | - | - | -
ADMDC: Adenosylmethionine Decarboxylase | S-Adenosyl-L-methionine + H+ -> S-Adenosylmethioninamine + CO2 | cytosol | 4.1.1.50 | - | -
ARGAMDTR: L-Arginine:glycine amidinotransferase | 4-Aminobutanoate + L-arginine <-> 4-Guanidinobutanoate + Ornithine | cytosol | - | SAG0024_RS121585 or SAG0024_RS119885 or fsa | -
ORNTA: ornithine transaminase | 2-Oxoglutarate + Ornithine -> L-Glutamate 5-semialdehyde + L-glutamate | cytosol | 2.6.1.13 | - | -
G5SDr: Glutamate-5-semialdehyde dehydrogenase, reversible | L-Glutamate 5-phosphate + H+ + NADPH <-> L-Glutamate 5-semialdehyde + NADP+ + phosphate | cytosol | 1.2.1.41 | 1154783.3.1645.peg | -
GLU5K: glutamate 5-kinase | ATP + L-glutamate -> ADP + L-Glutamate 5-phosphate | cytosol | 2.7.2.11 | 1154783.3.1644.peg | -
ARGDA: Arginine deiminase | L-arginine + H2O -> L-citrulline + Ammonium | cytosol | 3.5.3.6 | (SAG0024_RS117220 or WP_000194842.1) or (WP_000194842.1 or SAG0024_RS117220) | -
CBMKr: Carbamate kinase | ATP + CO2 + Ammonium <-> ADP + Carbamoyl phosphate + 2 H+ | cytosol | 2.7.2.2 | WP_000237851.1 or SAG0024_RS117200 | -
ACOCT: N-acetylornithine carbamoyltransferase | N(2)-acetyl-L-ornithine + Carbamoyl phosphate -> N-Acetyl-L-citrulline + phosphate | cytosol | 2.1.3.9 | WP_000141862.1 or SAG0024_RS114690 or WP_001203822.1 | -
CRTNIH: Creatinine iminohydrolase | creatinine + H2O + H+ <-> N-Methylhydantoin + Ammonium | cytosol | - | SAG0024_RS120205 | -
EHGLAT: L-Erythro-4-Hydroxyglutamate:2-Oxoglutarate Aminotransferase | 2-Oxoglutarate + erythro-4-hydroxy-L-glutamate(1-) -> 4-hydroxy-2-oxoglutarate(2-) + L-glutamate | cytosol | 2.6.1.1 | WP_000221828.1 or SAG0024_RS116965 | -
DDPGA: 2-dehydro-3-deoxy-phosphogluconate aldolase | 4-hydroxy-2-oxoglutarate(2-) <-> glyoxylate + Pyruvate | cytosol | 4.1.2.14 | ((SAG0024_RS117130 or SAG0024_RS116855) and (SAG0024_RS117130 or SAG0024_RS116855)) or (SAG0024_RS116855 or SAG0024_RS117130) | -
GGGABADr: gamma-glutamyl-gamma aminobutyric acid dehydrogenase | gamma-glutamyl-gamma-butyraldehyde + H2O + NADP+ <-> gamma-glutamyl-gamma aminobutyric acid + 2 H+ + NADPH | cytosol | 1.2.1.- | SAG0024_RS114580 or WP_000542446.1 | -
GGGABARr: Gamma-glutamyl-gamma aminobutyric acid dehydrogenase, NAD | gamma-glutamyl-gamma-butyraldehyde + H2O + NAD+ <-> gamma-glutamyl-gamma aminobutyric acid + 2 H+ + NADH | cytosol | 1.2.1.- | SAG0024_RS114580 or WP_000542446.1 | -
MTAN: methylthioadenosine nucleosidase | 5-Methylthioadenosine + H2O -> 5-Methylthio-D-ribose + Adenine | cytosol | 3.2.2.16 | SAG0024_RS115970 and SAG0024_RS115970 | -
P5CRyr: L-ProlineNADP+ 5-oxidoreductase | NADP+ + L-proline <-> 1-Pyrroline-5-carboxylate + 2 H+ + NADPH | cytosol | 1.5.1.2 | SAG0024_RS112815 or WP_001872483.1 | -
PRO1x: L-ProlineNAD+ 5-Oxidoreductase | NAD+ + L-proline -> 1-Pyrroline-5-carboxylate + 2 H+ + NADH | cytosol | 1.5.1.2, 1.5.99.8 | WP_001872483.1 or SAG0024_RS112815 | -
SADH: Succinylarginine dihydrolase | 2 H2O + 2 H+ + N2-Succinyl-L-arginine -> CO2 + 2 Ammonium + N2-Succinyl-L-ornithine | cytosol | 2.6.1.69 | WP_000194842.1 or SAG0024_RS117220 | -